blankName (kaist-sbml/BtaSBML2964): Glycosphingolipid metabolism
Organism: Homo sapiens
25 reactions and 77 genes.

1. D-Glucosyl-N-acylsphingosine glucohydrolase, EC 3.2.1.45
   glucosylceramide pool + H2O => ceramide pool + glucose  (lysosome)
   Genes: GBA1 or SAPCD1

2. 3beta-Hydroxyandrost-5-en-17-one 3-sulfate sulfohydrolase, EC 3.1.6.2
   dehydroepiandrosterone sulfate + H2O => dehydroepiandrosterone + H+ + sulfate  (cytosol)
   Genes: STS

3. Sphingomyelin cholinephosphohydrolase, EC 3.1.4.12
   H2O + SM pool => ceramide pool + H+ + phosphocholine  (lysosome)
   Genes: SMPD2 or ENPP7 or SMPD3 or SMPD1 or SMPD4

4. MAR00808, EC 3.2.1.52
   globoside + H2O => globotriaosylceramide + N-acetylgalactosamine  (lysosome)
   Genes: (HEXA and HEXB) or HEXD

5. MAR00804, EC 3.2.1.52
   globotriaosylceramide + H2O => galactose + LacCer pool  (lysosome)
   Genes: (HEXA and HEXB) or HEXD

6. MAR00832, EC 3.2.1.23
   GM1 + H2O => galactose + GM2  (lysosome)
   Genes: GLB1 or GLB1L or LCT or TMPPE

7. MAR00835
   GM2 + GM2A => GM2A-GM2  (lysosome)
   Genes: GM2A

8. MAR00836, EC 3.2.1.52
   GM2A-GM2 + H2O => GM2A + GM3 + N-acetylgalactosamine  (lysosome)
   Genes: (HEXA and HEXB) or HEXD

9. MAR00826, EC 3.2.1.18
   GM3 + H2O => LacCer pool + N-acetylneuraminate  (lysosome)
   Genes: NEU2 or NEU4 or NEU3 or NEU1

10. Acylneuraminyl hydrolase, EC 3.2.1.18
   H2O + GM4 => D-galactosyl-N-acylsphingosine + H+ + N-acetylneuraminate  (lysosome)
   Genes: NEU3 or NEU1 or TICRR or NEU4 or NEU2

11. 3'-Phosphoadenylylsulfate:galactosylceramide 3'-sulfotransferase, EC 2.8.2.11
   D-galactosyl-N-acylsphingosine + PAPS => H+ + PAP + sulfatide  (lysosome)
   Genes: GAL3ST1

12. Sulfatide sulfohydrolase, EC 3.1.6.8
   H2O + sulfatide => D-galactosyl-N-acylsphingosine + H+ + sulfate  (lysosome)
   Genes: ARSL or ARSA or ARSD

13. MAR00793, EC 3.2.1.46
   D-galactosyl-N-acylsphingosine + H2O => ceramide pool + glucose  (lysosome)
   Genes: GALC

14. MAR00914, EC 3.2.1.46
   H2O + psychosine => galactose + sphingosine  (lysosome)
   Genes: GALC
   Evidence: PMID 8281145

15. 3'-Phosphoadenylylsulfate:galactosylsphingosine sulfotransferase, EC 2.8.2.11
   PAPS + psychosine <=> H+ + PAP + psychosine sulfate  (cytosol)
   Genes: GAL3ST1
   Evidence: PMID 1330860, 1330860, 1330860, 1330860

16. UDP-alpha-D-galactose:N-acylsphingosine D-galactosyltransferase, EC 2.4.1.45
   ceramide pool + UDP-galactose => D-galactosyl-N-acylsphingosine + H+ + UDP  (cytosol)
   Genes: UGT8
   Evidence: PMID 9125199, 423891, 423891, 423891, 9125199, 9125199

17. MAR00924, EC 2.4.1.-
   D-galactosyl-N-acylsphingosine + UDP-galactose => digalactosylceramide + H+ + UDP  (cytosol)
   Genes: (QTGAL and B3GNT8 and B3GNT2) or (B4GALT4 and UGGT1) or B3GALT1 or MGAT5B or B4GALT5 or GBGT1 or B3GNT5 or MGAT4D or STT3B or PIGZ or B4GALNT2 or B3GALT2 or B4GALT3 or POGLUT1 or B3GNT9 or POFUT4 or FUT7 or B4GALT2 or GLT8D1 or PIGM or B3GLCT or FUT9 or A4GNT or GLT6D1 or GALNT7 or PIGB or OGT or PIGV or GCNT7 or GLT8D2 or 33B3GALT2 or B3GNT6 or B3GNT4 or B3GNT7 or UGGT2 or B3GALNT2 or GALNTL5 or STT3A or B3GALT5 or POFUT3 or B4GALT1 or FUT4 or POMGNT1 or B3GNT3 or B4GALT7 or B4GALNT3
   Evidence: PMID 7930586, 7930586, 7930586

18. UDP-alpha-D-galactose:N-acylsphingosine D-galactosyltransferase, EC 2.4.1.45
   ceramide pool + UDP-galactose => D-galactosyl-N-acylsphingosine + H+ + UDP  (Golgi apparatus)
   Genes: UGT8
   Evidence: PMID 9125199, 423891, 423891, 423891, 9125199, 9125199

19. MAR00925, EC 2.4.1.-
   D-galactosyl-N-acylsphingosine + UDP-galactose => digalactosylceramide + H+ + UDP  (Golgi apparatus)
   Genes: (QTGAL and B3GNT8 and B3GNT2) or (B4GALT4 and UGGT1) or B3GALT1 or MGAT5B or B4GALT5 or GBGT1 or B3GNT5 or MGAT4D or STT3B or PIGZ or B4GALNT2 or B3GALT2 or B4GALT3 or POGLUT1 or B3GNT9 or POFUT4 or FUT7 or B4GALT2 or GLT8D1 or PIGM or B3GLCT or FUT9 or A4GNT or GLT6D1 or GALNT7 or PIGB or OGT or PIGV or GCNT7 or GLT8D2 or 33B3GALT2 or B3GNT6 or B3GNT4 or B3GNT7 or UGGT2 or B3GALNT2 or GALNTL5 or STT3A or B3GALT5 or POFUT3 or B4GALT1 or FUT4 or POMGNT1 or B3GNT3 or B4GALT7 or B4GALNT3
   Evidence: PMID 7930586, 7930586, 7930586

20. UDP-alpha-D-galactose:N-acylsphingosine D-galactosyltransferase, EC 2.4.1.45
   ceramide pool + UDP-galactose => D-galactosyl-N-acylsphingosine + H+ + UDP  (endoplasmic reticulum)
   Genes: UGT8
   Evidence: PMID 9125199, 423891, 423891, 423891, 9125199, 9125199

21. UDP-alpha-D-galactose:beta-D-glucosyl-(1<->1)-ceramide 4-beta-D-galactosyltransferase, EC 2.4.1.-
   glucosylceramide pool + UDP-galactose => H+ + LacCer pool + UDP  (cytosol)
   Genes: (QTGAL and B3GNT8 and B3GNT2) or (B4GALT4 and UGGT1) or B3GALT1 or MGAT5B or B4GALT5 or GBGT1 or B3GNT5 or MGAT4D or STT3B or PIGZ or B4GALNT2 or B3GALT2 or B4GALT3 or POGLUT1 or B3GNT9 or POFUT4 or B4GALT6 or FUT7 or B4GALT2 or GLT8D1 or PIGM or B3GLCT or FUT9 or A4GNT or GLT6D1 or GALNT7 or PIGB or OGT or PIGV or GCNT7 or GLT8D2 or 33B3GALT2 or B3GNT6 or B3GNT4 or B3GNT7 or UGGT2 or B3GALNT2 or GALNTL5 or STT3A or B3GALT5 or POFUT3 or B4GALT1 or FUT4 or POMGNT1 or B3GNT3 or B4GALT7 or B4GALNT3
   Evidence: PMID 11172001, 11172001, 11172001

22. N-Acylsphingosine Galactosyltransferase, EC 2.4.1.47
   UDP-galactose + ceramide pool => H+ + UDP + D-galactosyl-N-acylsphingosine  (extracellular)
   Evidence: PMID 423891, 9125199

23. N-Acylsphingosine Galactosyltransferase, EC 2.4.1.47
   UDP-galactose + ceramide pool => H+ + UDP + D-galactosyl-N-acylsphingosine  (nucleus)
   Evidence: PMID 423891, 9125199

24. Galactosylceramide Sulfotransferase, EC 2.8.2.11
   PAPS + psychosine => H+ + PAP + psychosine sulfate  (Golgi apparatus)
   Genes: GAL3ST1
   Evidence: PMID 1330860

25. Galactosylceramide Sulfotransferase, EC 2.8.2.11
   PAPS + Galactosyl Glucosyl Ceramide => PAP + lactosylceramide sulfate  (Golgi apparatus)
   Genes: GAL3ST1
   Evidence: PMID 1330860

Genes: GBA1, SAPCD1, ARSL, ARSA, ARSD, GAL3ST1, GALC, STS, SMPD2, ENPP7, SMPD3, SMPD1, SMPD4, HEXA, HEXB, HEXD, NEU2, NEU4, NEU3, NEU1, GLB1, GLB1L, LCT, TMPPE, TICRR, GM2A, UGT8, QTGAL, B3GNT8, B3GNT2, B4GALT4, UGGT1, B3GALT1, MGAT5B, B4GALT5, GBGT1, B3GNT5, MGAT4D, STT3B, PIGZ, B4GALNT2, B3GALT2, B4GALT3, POGLUT1, B3GNT9, POFUT4, FUT7, B4GALT2, GLT8D1, PIGM, B3GLCT, FUT9, A4GNT, GLT6D1, GALNT7, PIGB, OGT, PIGV, GCNT7, GLT8D2, 33B3GALT2, B3GNT6, B3GNT4, B3GNT7, UGGT2, B3GALNT2, GALNTL5, STT3A, B3GALT5, POFUT3, B4GALT1, FUT4, POMGNT1, B3GNT3, B4GALT7, B4GALNT3, B4GALT6